SRR9206279.asm1 (Gibbons-Lab/2021_microbiome_course_data): Glycine, serine and threonine metabolism
Organism: an organism or community that the file does not name
7 reactions and 10 genes.
The model file names no subsystems; reactions are grouped by the subsystem or pathway that their identifiers have in BiGG, VMH, KEGG or MetaCyc, so a group may be only a fragment of its pathway.

1. CHOLD3
   Choline + NADP+ => Betaine aldehyde + H+ + NADPH  (cytosol)
   Genes: k141_42_21

2. Betaine-aldehyde dehydrogenase (BETALDHx), EC 1.2.1.8
   Betaine aldehyde + H2O + NAD+ => Glycine betaine + 2 H+ + NADH  (cytosol)

3. Glycine-cleavage complex (GCCa), EC 1.4.4.2
   Glycine + H+ + Lipoylprotein S2X => S Aminomethyldihydrolipoylprotein CH6NS2X + CO2  (cytosol)
   Genes: k141_14_289 or (k141_14_289 and k141_32_162) or (k141_14_289 and k141_16_29 and k141_37_66)

4. 2-Oxobutanoate dehydrogenase, cytosolic (OBDHc)
   2-Oxobutanoate + CoA + NAD+ => CO2 + NADH + Propanoyl-CoA  (cytosol)
   Genes: (k141_32_33 and k141_37_68) or (k141_37_68 and k141_8_75)

5. SERDA
   L-Serine => 2-aminoprop-2-enoate + H2O + H+  (cytosol)
   Genes: k141_32_193

6. APDH
   2-aminoprop-2-enoate + H2O + H+ => Ammonium + Pyruvate  (cytosol)

7. Serine racemase (SERR), EC 5.1.1.10, 5.1.1.18
   L-Serine <=> D-Serine  (cytosol)
   Genes: k141_42_594